# Cardiolipin Biosynthesis CL(i-13:0/i-14:0/i-14:0/a-15:0) (SMP0057685, PW058610)

Organism: Homo sapiens
Category: Disease

## Summary
Cardiolipin (CL) is an important component of the inner mitochondrial membrane where it constitutes about 20% of the total lipid composition. It is essential for the optimal function of numerous enzymes that are involved in mitochondrial energy metabolism. (Wikipedia) Cardiolipin biosynthesis occurs mainly in the mitochondria, but there also exists an alternative synthesis route for CDP-diacylglycerol that takes place in the endoplasmic reticulum. This second route may supplement this pathway. All membrane-localized enzymes are coloured dark green in the image. First, dihydroxyacetone phosphate (or glycerone phosphate) from glycolysis is used by the cytosolic enzyme glycerol-3-phosphate dehydrogenase [NAD(+)] to synthesize sn-glycerol 3-phosphate. Second, the mitochondrial outer membrane enzyme glycerol-3-phosphate acyltransferase esterifies an acyl-group to the sn-1 position of sn-glycerol 3-phosphate to form 1-acyl-sn-glycerol 3-phosphate (lysophosphatidic acid or LPA). Third, the enzyme 1-acyl-sn-glycerol-3-phosphate acyltransferase converts LPA into phosphatidic acid (PA or 1,2-diacyl-sn-glycerol 3-phosphate) by esterifying an acyl-group to the sn-2 position of the glycerol backbone. PA is then transferred to the inner mitochondrial membrane to continue cardiolipin synthesis. Fourth, magnesium-dependent phosphatidate cytidylyltransferase catalyzes the conversion of PA into CDP-diacylglycerol. Fifth, CDP-diacylglycerol--glycerol-3-phosphate 3-phosphatidyltransferase synthesizes phosphatidylglycerophosphate (PGP). Sixth, phosphatidylglycerophosphatase and protein-tyrosine phosphatase dephosphorylates PGP to form phosphatidylglycerol (PG). Last, cardiolipin synthase catalyzes the synthesis of cardiolipin by transferring a phosphatidyl group from a second CDP-diacylglycerol to PG. It requires a divalent metal cation cofactor. Newly synthesized cardiolipins undergo remodeling, a process carried out by the enzyme tafazzin. A mutated tafazzin gene disrupts this post-synthetic remodeling and causes Barth syndrome (BTHS), an X-linked human disease (PMID: 16973164). BTHS patients seem to lack acyl specificity and consequently, many potential cardiolipin species can exist (PMID: 16226238).

## Reactions
1. NADH + Dihydroxyacetone phosphate + Hydrogen Ion => NAD + Glycerol 3-phosphate; catalysed by Glycerol-3-phosphate dehydrogenase [NAD(+)], cytoplasmic (GPD1)
2. Isotridecanoyl-CoA + Glycerol 3-phosphate => Coenzyme A + LPA(i-13:0/0:0); catalysed by Glycerol-3-phosphate acyltransferase 1, mitochondrial (GPAM)
3. LPA(i-13:0/0:0) + Isotetradecanoyl-CoA => Coenzyme A + PA(i-13:0/i-14:0); catalysed by 1-acyl-sn-glycerol-3-phosphate acyltransferase epsilon (AGPAT5)
4. Cytidine triphosphate + PA(i-13:0/i-14:0) => CDP-DG(i-13:0/i-14:0) + Pyrophosphate; catalysed by Phosphatidate cytidylyltransferase 2 (CDS2); EC 2.7.7.41
5. CDP-DG(i-13:0/i-14:0) + Glycerol 3-phosphate => Cytidine monophosphate + PGP(i-13:0/i-14:0); catalysed by CDP-diacylglycerol--glycerol-3-phosphate 3-phosphatidyltransferase, mitochondrial (PGS1); EC 2.7.8.5
6. Water + PGP(i-13:0/i-14:0) => Phosphate + PG(i-13:0/i-14:0); catalysed by Phosphatidylglycerophosphatase and protein-tyrosine phosphatase 1 (PTPMT1)
7. CDP-DG(i-14:0/a-15:0) + PG(i-13:0/i-14:0) => Cytidine monophosphate + CL(i-13:0/i-14:0/i-14:0/a-15:0); catalysed by Cardiolipin synthase (CRLS1)

## Linked pathways
Glycolysis via Dihydroxyacetone phosphate

## Proteins
Phosphatidate cytidylyltransferase 2 (CDS2, O95674); Cardiolipin synthase (CRLS1, Q9UJA2); CDP-diacylglycerol--glycerol-3-phosphate 3-phosphatidyltransferase, mitochondrial (PGS1, Q32NB8); Glycerol-3-phosphate acyltransferase 1, mitochondrial (GPAM, Q9HCL2); Glycerol-3-phosphate dehydrogenase [NAD(+)], cytoplasmic (GPD1, P21695); Phosphatidylglycerophosphatase and protein-tyrosine phosphatase 1 (PTPMT1, Q8WUK0); 1-acyl-sn-glycerol-3-phosphate acyltransferase epsilon (AGPAT5, Q9NUQ2)

## Metabolites
CDP-DG(i-13:0/i-14:0); CDP-DG(i-14:0/a-15:0); CL(i-13:0/i-14:0/i-14:0/a-15:0); Coenzyme A; Cytidine monophosphate; Cytidine triphosphate; Dihydroxyacetone phosphate; Glycerol 3-phosphate; Hydrogen Ion; Isotetradecanoyl-CoA; Isotridecanoyl-CoA; LPA(i-13:0/0:0); NAD; NADH; PA(i-13:0/i-14:0); PG(i-13:0/i-14:0); PGP(i-13:0/i-14:0); Phosphate; Pyrophosphate; Water

## References
PMID 16678169, PMID 21173190, PMID 22409430, PMID 18238778, PMID 16460752, PMID 24549054, PMID 7772607, PMID 14702039, PMID 17974005